One subsystem of Path2Models BMID000000141653, a genome-scale metabolic model of Caldisericum exile (strain DSM 21853 / NBRC 104410 / AZM16c01): 3 reactions and 1 gene.
The model assigns no subsystems; reactions are grouped by the KEGG pathway of their KEGG reaction, so a group may be only a fragment of its pathway. Arrows are two-way because the pipeline did not curate directions.

1. L-Valine:2-oxoglutarate aminotransferase, EC 2.6.1.42, 2.6.1.6
   3-methyl-2-oxobutanoate + L-glutamate ⇌ L-valine zwitterion + 2-oxoglutarate  (intracellular)
   Genes: CSE_00070

2. L-Isoleucine:2-oxoglutarate aminotransferase, EC 2.6.1.42, 2.6.1.67
   2-oxoglutarate + L-isoleucine zwitterion ⇌ (S)-3-methyl-2-oxovalerate + L-glutamate  (intracellular)
   Genes: CSE_00070

3. L-Leucine:2-oxoglutarate aminotransferase, EC 2.6.1.42, 2.6.1.6, 2.6.1.67
   4-methyl-2-oxopentanoate + L-glutamate ⇌ L-leucine zwitterion + 2-oxoglutarate  (intracellular)
   Genes: CSE_00070

Subsystem: Glucosinolate biosynthesis